Nucleotide Metabolism in Bacteroides sp.
Subsystem of Bacteroides sp. 2_1_22 (cgj-tang/MAMBO_MCMC_run), a genome-scale metabolic model of Bacteroides sp.. It holds 3 reactions and 3 genes.
The model file names no subsystems; reactions are grouped by the subsystem or pathway that their identifiers have in BiGG, VMH, KEGG or MetaCyc, so a group may be only a fragment of its pathway.

reaction | equation | compartment | EC | gene rule | PMID
adenylate kinase (Inorganic triphosphate) | AMP + triphosphate(5-) <=> ADP + Diphosphate | cytosol | 2.7.4.3 | 0000000.0.peg.3669 | -
Phosphoribosylaminoimidazole carboxylase | 5-amino-1-(5-phospho-D-ribosyl)imidazole + ATP + Bicarbonate => 5-amino-1-(5-phospho-D-ribosyl)imidazole-4-carboxylate + ADP + proton + hydrogenphosphate | cytosol | 4.1.1.21 | 469588.3.peg.4148 | -
CTP synthase (NH3) | ATP + Ammonium + UTP => ADP + CTP + 2 proton + hydrogenphosphate | cytosol | 6.3.4.2 | 0000000.0.peg.1872 | -

Genes: 0000000.0.peg.3669, 469588.3.peg.4148, 0000000.0.peg.1872